AGORA2 Prevotella timonensis CRIS 5C B1: Aminosugar metabolism
Organism: Prevotella timonensis CRIS 5C B1
13 reactions and 17 genes.
Reactions are grouped by the subsystem they have in other AGORA2 strains.

- N-acetylneuraminate -> N-acetyl-D-mannosamine + Pyruvate in the cytoplasm. N-Acetylneuraminate lyase (EC 4.1.3.3), encoded by g.2933.peg.2058 or g.2933.peg.2058.
- N-acetyl-D-glucosamine <-> N-acetyl-D-mannosamine in the cytoplasm. N-Acetylglucosamine 2-Epimerase (EC 5.1.3.8), encoded by g.2933.peg.2296.
- H2O + UDP-N-acetyl-alpha-D-glucosamine(2-) <-> N-acetyl-D-mannosamine + H+ + UDP in the cytoplasm. UDP-N-acetyl-D-glucosamine 2-epimerase (Hydrolysis) (EC 3.2.1.183, 5.1.3.14, 5.1.3.7), encoded by g.2933.peg.2072.
- N,N-diacetylchitobiose + H2O <-> 2 N-acetyl-D-glucosamine in the cytoplasm. Hexosaminidase (EC 3.2.1.52), encoded by g.2933.peg.295 or g.2933.peg.352 or g.2933.peg.965 or g.2933.peg.1478 or g.2933.peg.2066 or g.2933.peg.1370.
- N-acetyl-D-glucosamine + H2O -> Acetate + D-Glucosamine in the cytoplasm. N-Acetyl-D-glucosamine amidohydrolase, encoded by g.2933.peg.1287.
- CDPglucose -> CDP-4-dehydro-6-deoxy-D-glucose + H2O in the cytoplasm. CDPglucose 4,6-hydro-lyase (EC 4.2.1.45), encoded by g.2933.peg.1801.
- N-Acetyl-D-glucosamine 1-phosphate + H+ + UTP -> Diphosphate + UDP-N-acetyl-alpha-D-glucosamine(2-) in the cytoplasm. UDP-N-Acetylglucosamine Diphosphorylase (EC 2.7.7.23), no gene assigned.
- UDP-N-acetyl-alpha-D-glucosamine(2-) <-> UDP-N-acetyl-D-mannosamine in the cytoplasm. UDP-N-acetylglucosamine 2-epimerase (EC 5.1.3.14), encoded by g.2933.peg.2072.
- UDP-N-acetyl-alpha-D-glucosamine(2-) <-> UDP-N-acetyl-D-galactosamine(2-) in the cytoplasm. UDP-N-Acetylglucosamine 4-Epimerase (EC 5.1.3.7), encoded by g.2933.peg.470.
- (R)-3-Hydroxytetradecanoyl-[acyl-carrier protein] + UDP-N-acetyl-alpha-D-glucosamine(2-) <-> acyl carrier protein + UDP-3-O-(3-hydroxytetradecanoyl)-N-acetylglucosamine in the cytoplasm. UDP-N-acetylglucosamine acyltransferase (EC 2.3.1.129), encoded by g.2933.peg.1412 or g.2933.peg.1600.
- Phosphoenolpyruvate + UDP-N-acetyl-alpha-D-glucosamine(2-) <-> phosphate + UDP-N-acetyl-3-O-(1-carboxyvinyl)-D-glucosamine in the cytoplasm. UDP-N-acetylglucosamine 1-carboxyvinyltransferase (EC 2.5.1.7), encoded by g.2933.peg.649.
- D-Glucosamine 6-phosphate + H2O -> D-Fructose 6-phosphate + Ammonium in the cytoplasm. Glucosamine-6-Phosphate Deaminase (EC 3.5.99.6), encoded by g.2933.peg.2303 or g.2933.peg.2312.
- D-Fructose 6-phosphate + L-glutamine -> D-Glucosamine 6-phosphate + L-glutamate in the cytoplasm. Glutamine-Fructose-6-Phosphate Transaminase (EC 2.6.1.16), no gene assigned.